One subsystem of Pichia pastoris (edkerk/PichiaPastoris-GEM), a genome-scale metabolic model of Komagataella pastoris: 20 reactions and 16 genes.

1. 1D-myo-inositol-3-phosphate lyase (isomerizing)
   alpha-D-Glucose 6-phosphate_C6H13O9P → 1D-myo-Inositol 3-phosphate_C6H13O9P  (cytosol)
   Genes: PAS_chr2-2_0113

2. 1D-myo-Inositol 3-phosphate phosphohydrolase
   H2O_H2O + 1D-myo-Inositol 3-phosphate_C6H13O9P → Orthophosphate_H3PO4 + myo-Inositol_C6H12O6  (cytosol)
   Genes: PAS_chr4_0730

3. 1D-myo-Inositol 4-phosphate phosphohydrolase
   H2O_H2O + myo-Inositol 4-phosphate_C6H13O9P ⇌ Orthophosphate_H3PO4 + myo-Inositol_C6H12O6  (cytosol)
   Genes: (PAS_chr2-1_0178) or (PAS_chr2-1_0178) or (PAS_chr2-1_0424)

4. D-myo-Inositol-1,4-bisphosphate 1-phosphohydrolase
   H2O_H2O + 1D-myo-Inositol 1,4-bisphosphate_C6H14O12P2 ⇌ Orthophosphate_H3PO4 + myo-Inositol 4-phosphate_C6H13O9P  (cytosol)
   Genes: (PAS_chr2-1_0178) or (PAS_chr2-1_0178) or (PAS_chr2-1_0424) or (PAS_chr3_0281)

5. ATP:myo-inositol 1-phosphotransferase
   ATP_C10H16N5O13P3 + myo-Inositol_C6H12O6 ⇌ ADP_C10H15N5O10P2 + Inositol 1-phosphate_C6H13O9P  (cytosol)

6. 1D-myo-Inositol 1-phosphate phosphohydrolase
   H2O_H2O + Inositol 1-phosphate_C6H13O9P → Orthophosphate_H3PO4 + myo-Inositol_C6H12O6  (cytosol)
   Genes: PAS_chr4_0730

7. CDP-diacylglycerol:myo-inositol 3-phosphatidyltransferase
   CDP-diacylglycerol_C14H19N3O15P2R2 + myo-Inositol_C6H12O6 → CMP_C9H14N3O8P + 1-Phosphatidyl-D-myo-inositol_C11H17O13PR2  (cytosol)
   Genes: PAS_chr2-1_0695

8. UDP-N-acetyl-D-glucosamine:phosphatidylinositol N-acetyl-D-glucosaminyltransferase
   UDP-N-acetyl-D-glucosamine_C17H27N3O17P2 + 1-Phosphatidyl-D-myo-inositol_C11H17O13PR2 ⇌ UDP_C9H14N2O12P2 + N-Acetyl-D-glucosaminylphosphatidylinositol_C19H30NO18PR2  (cytosol)
   Genes: PAS_chr2-1_0303

9. ATP:1-phosphatidyl-1D-myo-inositol 3-phosphotransferase
   ATP_C10H16N5O13P3 + 1-Phosphatidyl-D-myo-inositol_C11H17O13PR2 → ADP_C10H15N5O10P2 + 1-Phosphatidyl-1D-myo-inositol 3-phosphate_C11H18O16P2R2  (cytosol)
   Genes: PAS_chr4_0478

10. ATP:1-phosphatidyl-1D-myo-inositol-4,5-bisphosphate
   H2O_H2O + 1-Phosphatidyl-1D-myo-inositol 3-phosphate_C11H18O16P2R2 → Orthophosphate_H3PO4 + 1-Phosphatidyl-D-myo-inositol_C11H17O13PR2  (cytosol)
   Genes: PAS_chr3_0354

11. ATP:1-Phosphatidyl-1D-myo-inositol 4-phosphotransferase
   ATP_C10H16N5O13P3 + 1-Phosphatidyl-D-myo-inositol_C11H17O13PR2 → ADP_C10H15N5O10P2 + 1-Phosphatidyl-1D-myo-inositol 4-phosphate_C11H18O16P2R2  (cytosol)
   Genes: (PAS_chr1-4_0380) or (PAS_chr1-3_0100)

12. ATP:1-phosphatidyl-1D-myo-inositol-4-phosphate 5-phosphotransferase
   ATP_C10H16N5O13P3 + 1-Phosphatidyl-1D-myo-inositol 4-phosphate_C11H18O16P2R2 → ADP_C10H15N5O10P2 + 1-Phosphatidyl-D-myo-inositol 4,5-bisphosphate_C11H19O19P3R2  (cytosol)
   Genes: PAS_chr1-1_0457

13. Phosphatidyl-myo-inositol-4,5-bisphosphate 4-phosphohydrolase
   H2O_H2O + 1-Phosphatidyl-D-myo-inositol 4,5-bisphosphate_C11H19O19P3R2 → Orthophosphate_H3PO4 + 1-Phosphatidyl-1D-myo-inositol 4-phosphate_C11H18O16P2R2  (cytosol)
   Genes: PAS_chr1-4_0617

14. phosphoinositide 5-phosphatase
   H2O_H2O + 1-Phosphatidyl-1D-myo-inositol 4-phosphate_C11H18O16P2R2 → Orthophosphate_H3PO4 + 1-Phosphatidyl-D-myo-inositol_C11H17O13PR2  (cytosol)
   Genes: PAS_chr1-4_0617

15. 1-Phosphatidyl-D-myo-inositol inositolphosphohydrolase
   H2O_H2O + 1-Phosphatidyl-D-myo-inositol_C11H17O13PR2 → 1,2-Diacyl-sn-glycerol_C5H6O5R2 + Inositol 1-phosphate_C6H13O9P  (cytosol)
   Genes: PAS_chr4_0907

16. 1-Phosphatidyl-1D-myo-inositol-4,5-bisphosphate
   H2O_H2O + 1-Phosphatidyl-D-myo-inositol 4,5-bisphosphate_C11H19O19P3R2 → 1,2-Diacyl-sn-glycerol_C5H6O5R2 + D-myo-Inositol 1,4,5-trisphosphate_C6H15O15P3  (cytosol)
   Genes: PAS_chr4_0700

17. ATP:1D-myo-inositol-1,4,5-trisphosphate 6-phosphotransferase
   ATP_C10H16N5O13P3 + D-myo-Inositol 1,4,5-trisphosphate_C6H15O15P3 → ADP_C10H15N5O10P2 + 1D-myo-Inositol 1,4,5,6-tetrakisphosphate_C6H16O18P4  (cytosol)
   Genes: PAS_chr1-4_0293

18. 1D-myo-Inositol 1,4,5,6-tetrakisphosphate
   H2O_H2O + 1D-myo-Inositol 1,4,5,6-tetrakisphosphate_C6H16O18P4 → Orthophosphate_H3PO4 + D-myo-Inositol 1,4,5-trisphosphate_C6H15O15P3  (cytosol)
   Genes: PAS_chr1-4_0617

19. D-myo-Inositol 1,4,5-trisphosphate
   H2O_H2O + D-myo-Inositol 1,4,5-trisphosphate_C6H15O15P3 → Orthophosphate_H3PO4 + 1-Phosphatidyl-D-myo-inositol 4,5-bisphosphate_C11H19O19P3R2  (cytosol)
   Genes: PAS_chr1-4_0617 Closed in the default model.

20. D-myo-Inositol-1,4,5-trisphosphate 5-phosphohydrolase
   H2O_H2O + D-myo-Inositol 1,4,5-trisphosphate_C6H15O15P3 → Orthophosphate_H3PO4 + 1D-myo-Inositol 1,4-bisphosphate_C6H14O12P2  (cytosol)
   Genes: (PAS_chr2-1_0178) or (PAS_chr2-1_0178) or (PAS_chr2-1_0424) or (PAS_chr3_0281)

Genes: PAS_chr2-1_0303, PAS_chr4_0478, PAS_chr1-4_0293, PAS_chr1-4_0380, PAS_chr1-3_0100, PAS_chr1-1_0457, PAS_chr2-1_0695, PAS_chr4_0730, PAS_chr2-1_0178, PAS_chr2-1_0424, PAS_chr1-4_0617, PAS_chr3_0281, PAS_chr3_0354, PAS_chr4_0700, PAS_chr4_0907, PAS_chr2-2_0113

Subsystem: Inositol phosphate metabolism